Folate Metabolism in an organism or community that the file does not name
Subsystem of Bdivergens1802A (maureencarey/paradigm), a genome-scale metabolic model of an organism or community that the file does not name. It holds 3 reactions and 2 genes.
The model file names no subsystems; reactions are grouped by the subsystem or pathway that their identifiers have in BiGG, VMH, KEGG or MetaCyc, so a group may be only a fragment of its pathway.

- Glycine + NAD+ + 5,6,7,8-Tetrahydrofolate → CO2 + 5,10-Methylenetetrahydrofolate + NADH + Ammonium in the cytosol. Glycine Cleavage System (EC 1.8.1.4, 2.1.2.10, 1.4.4.2), encoded by Bdiv_005780c-t42_1-p1.
- H2O + 5,10-Methenyltetrahydrofolate → 5-Formyltetrahydrofolate + H+ in the cytosol. Tetrahydrofolate aminomethyltransferase (EC 2.1.2.10), encoded by Bdiv_027330-t42_1-p1.
- 5-Formyltetrahydrofolate + H+ → H2O + 5,10-Methenyltetrahydrofolate in the cytosol. Aminomethyltransferase (EC 2.1.2.10), no gene assigned.